Lactobacillus rhamnosus strain Lrh28 (Tjmoutinho/Lactobacillus): genome-scale metabolic model of Lacticaseibacillus rhamnosus
File 47715.158.xml in the GitHub repository Tjmoutinho/Lactobacillus.

The model has 1124 reactions, 1174 metabolites and 628 genes. Metabolites by compartment: cytosol 1069, extracellular 105.
The model file names no subsystems; reactions are grouped by the subsystem or pathway that their identifiers have in BiGG, VMH, KEGG or MetaCyc, so a group may be only a fragment of its pathway.

Subsystems (reactions, genes):
- Reactions with no subsystem: 300, 226
- Transport: 112, 117
- Exchange and demand reactions: 106, 0
- Purine metabolism: 52, 39
- Pyrimidine metabolism: 45, 38
- Glycolysis / Gluconeogenesis: 23, 34
- Glycine, serine and threonine metabolism: 20, 22
- Pentose phosphate pathway: 18, 22
- Galactose metabolism: 17, 29
- Pentose and glucuronate interconversions: 16, 18
- Histidine metabolism: 15, 15
- Amino sugar and nucleotide sugar metabolism: 15, 17
- Porphyrin and chlorophyll metabolism: 14, 3
- Starch and sucrose metabolism: 12, 15
- Arginine and proline metabolism: 12, 9
- Alanine, aspartate and glutamate metabolism: 12, 13
- Fatty acid biosynthesis: 12, 5
- One carbon pool by folate: 11, 7
- Fructose and mannose metabolism: 11, 21
- Pantothenate and CoA biosynthesis: 10, 6
- Glycerophospholipid metabolism: 10, 10
- Pyruvate metabolism: 10, 20
- Nicotinate and nicotinamide metabolism: 10, 9
- Terpenoid backbone biosynthesis: 9, 10
- Cysteine and methionine metabolism: 9, 12
- Ubiquinone and other terpenoid-quinone biosynthesis: 9, 8
- Lysine biosynthesis: 8, 6
- Propanoate metabolism: 8, 11
- Glyoxylate and dicarboxylate metabolism: 8, 8
- Peptidoglycan biosynthesis: 7, 5
- Thiamine metabolism: 7, 8
- Naphthalene degradation: 7, 3
- Streptomycin biosynthesis: 6, 6
- Primary bile acid biosynthesis: 6, 2
- Vitamin B6 metabolism: 6, 4
- Phenylalanine, tyrosine and tryptophan biosynthesis: 6, 8
- Fatty acid elongation: 6, 1
- Inositol phosphate metabolism: 6, 7
- Anthocyanin biosynthesis: 6, 1
- Glutathione metabolism: 5, 6
- Sphingolipid metabolism: 4, 3
- Atrazine degradation: 4, 2
- Retinol metabolism: 4, 3
- Valine, leucine and isoleucine degradation: 4, 2
- Folate biosynthesis: 4, 2
- Tryptophan metabolism: 4, 3
- Methane metabolism: 3, 8
- Phenylalanine metabolism: 3, 6
- Citrate cycle (TCA cycle): 3, 2
- Glycerolipid metabolism: 3, 6
- Ascorbate and aldarate metabolism: 3, 4
- Taurine and hypotaurine metabolism: 3, 4
- Geraniol degradation: 3, 1
- Riboflavin metabolism: 3, 2
- Carbon fixation in photosynthetic organisms: 3, 6
- Chloroalkane and chloroalkene degradation: 3, 3
- Drug metabolism - cytochrome P450: 3, 2
- Butanoate metabolism: 3, 3
- D-Glutamine and D-glutamate metabolism: 3, 3
- Limonene and pinene degradation: 2, 1
- glycerol-3-phosphate to cytochrome bo oxidase electron transfer: 2, 2
- beta-Alanine metabolism: 2, 3
- Fatty Acid Degradation: 2, 3
- Steroid biosynthesis: 2, 2
- Arachidonic acid metabolism: 2, 1
- Ether lipid metabolism: 2, 1
- Polycyclic aromatic hydrocarbon degradation: 2, 1
- Lysine degradation: 2, 2
- D-Alanine metabolism: 2, 2
- Carotenoid biosynthesis: 2, 2
- Glycosphingolipid biosynthesis - ganglio series: 2, 2
- Benzoate degradation: 2, 2
- long-chain fatty acid activation: 2, 1
- Drug metabolism - other enzymes: 2, 2
- C5-Branched dibasic acid metabolism: 2, 2
- Tyrosine metabolism: 2, 4
- glycine betaine biosynthesis IV (from glycine): 2, 0
- superpathway of chorismate metabolism: 2, 0
- S-adenosyl-L-methionine cycle I: 1, 1
- superpathway of purines degradation in plants: 1, 1
- (aminomethyl)phosphonate degradation: 1, 1
- Phosphonate and phosphinate metabolism: 1, 1
- pyruvate fermentation to opines: 1, 1
- fructan biosynthesis: 1, 2
- glycerol degradation I: 1, 3
- citrate lyase activation: 1, 1
- Clavulanic acid biosynthesis: 1, 1
- Aminobenzoate degradation: 1, 1
- Synthesis and degradation of ketone bodies: 1, 1
- Lipoic acid metabolism: 1, 1
- succinoglycan biosynthesis: 1, 2
- Selenocompound metabolism: 1, 2
- Flavone and flavonol biosynthesis: 1, 1
- rubber biosynthesis: 1, 1
- Nitrogen metabolism: 1, 1
- sophoraflavanone G biosynthesis: 1, 1
- glycerol degradation V: 1, 3
- heterolactic fermentation: 1, 2
- ATP biosynthesis: 1, 5
- Lipopolysaccharide biosynthesis: 1, 1
- superpathway of methylglyoxal degradation: 1, 3
- aerobic respiration I (cytochrome c): 1, 1
- dibenzothiophene desulfurization: 1, 2
- lactose degradation II: 1, 1
- Cyanoamino acid metabolism: 1, 1
- ophiobolin F biosynthesis: 1, 3
- Metabolism of xenobiotics by cytochrome P450: 1, 2
- vicianin bioactivation: 1, 2
- L-lysine biosynthesis V: 1, 1
- superpathway of cytosolic glycolysis (plants), pyruvate dehydrogenase and TCA cycle: 1, 1
- Styrene degradation: 1, 1
- sedoheptulose bisphosphate bypass: 1, 2
- pentose phosphate pathway (oxidative branch) I: 1, 1
- 2'-deoxymugineic acid phytosiderophore biosynthesis: 1, 1
- superpathway of pentose and pentitol degradation: 1, 1
- poly(ribitol phosphate) wall teichoic acid biosynthesis I (B. subtilis): 1, 0
- L-leucine degradation I: 1, 0
- enterobacterial common antigen biosynthesis: 1, 0
- L-isoleucine degradation I: 1, 0

Biomass reaction GramPositiveBiomass auto biomass: 41.2914 ATP + 0.00793966 NAD + 0.00793966 NADP + 0.00793966 CoA + 0.00793966 FAD + 0.00793966 Pyridoxal phosphate + 0.00793966 S-Adenosyl-L-methionine + 0.261005 L-Glutamate + 0.00793966 Heme + 0.00793966 Mn2+ + 0.409331 Glycine + 0.00793966 Zn2+ + 0.267561 L-Alanine + 0.0424026 GTP + 0.323695 L-Lysine + 0.148326 L-Aspartate + 0.00793966 GSH + 0.00793966 Sulfate + 0.193398 L-Arginine + 0.0261242 CTP + 0.261005 L-Glutamine + 0.216753 L-Serine + 0.00793966 TPP + 0.00793966 Cu2+ + 0.113498 L-Methionine + 0.0282247 UTP + 0.00793966 Ca2+ + 0.0544956 L-Tryptophan + 0.176189 L-Phenylalanine + 41.257 H+ + 0.11104 L-Tyrosine + 0.056954 L-Cysteine + 0.00793966 Tetrahydrofolate + 0.00793966 Cl- + 0.34746 L-Leucine + 0.0143482 dATP + 0.00793966 Putrescine + 0.0819482 L-Histidine + 0.161028 L-Proline + 0.148326 L-Asparagine + 0.00793966 Co2+ + 0.307716 L-Valine + 0.186842 L-Threonine + 0.00793966 Calomide + 0.00793966 10-Formyltetrahydrofolate + 0.00793966 K+ + 0.00793966 Riboflavin + 0.0125261 dGTP + 0.00793966 Mg + 0.00793966 Spermidine + 0.270429 L-Isoleucine + 0.00793966 5-Methyltetrahydrofolate + 0.0125261 dCTP + 0.0143482 TTP + 0.00793966 Siroheme + 0.00180606 Bactoprenyl diphosphate + 0.00793966 Fe2+ + 0.00793966 fe3 + 0.00180606 tcam + 0.00793966 ACP + 0.00793966 2-Demethylmenaquinone 8 + 0.00793966 Menaquinone 8 + 0.00858713 phosphatidylethanolamine dioctadecanoyl + 0.00858713 Phosphatidylglycerol dioctadecanoyl + 0.00793966 Ubiquinone-8 + 0.00180606 Peptidoglycan polymer (n subunits) + 0.00180606 glycerol teichoic acid (n=45), linked, unsubstituted + 0.00180606 glycerol teichoic acid (n=45), linked, D-ala substituted + 0.00180606 glycerol teichoic acid (n=45), linked, glucose substituted + 0.00858713 Diisoheptadecanoylphosphatidylethanolamine + 0.00858713 Dianteisoheptadecanoylphosphatidylethanolamine + 0.00858713 Diisoheptadecanoylphosphatidylglycerol + 0.00858713 Dianteisoheptadecanoylphosphatidylglycerol + 0.00180606 Stearoyllipoteichoic acid (n=24), linked, unsubstituted + 0.00180606 Isoheptadecanoyllipoteichoic acid (n=24), linked, unsubstituted + 0.00180606 Anteisoheptadecanoyllipoteichoic acid (n=24), linked, unsubstituted + 0.00180606 Stearoyllipoteichoic acid (n=24), linked, glucose substituted + 0.00180606 Isoheptadecanoyllipoteichoic acid (n=24), linked, glucose substituted + 0.00180606 Anteisoheptadecanoyllipoteichoic acid (n=24), linked, glucose substituted + 0.00180606 Stearoyllipoteichoic acid (n=24), linked, N-acetyl-D-glucosamine + 0.00180606 Isoheptadecanoyllipoteichoic acid (n=24), linked, N-acetyl-D-glucosamine + 0.00180606 Anteisoheptadecanoyllipoteichoic acid (n=24), linked, N-acetyl-D-glucosamine + 0.00180606 Stearoyllipoteichoic acid (n=24), linked, D-alanine substituted + 0.00180606 Isoheptadecanoyllipoteichoic acid (n=24), linked, D-alanine substituted + 0.00180606 Anteisoheptadecanoyllipoteichoic acid (n=24), linked, D-alanine substituted + 0.00858713 Stearoylcardiolipin (B. subtilis) + 0.00858713 Isoheptadecanoylcardiolipin (B. subtilis) + 0.00858713 Anteisoheptadecanoylcardiolipin (B. subtilis) + Protein biosynthesis + DNA replication + RNA transcription => 45.354 H2O + 41.257 ADP + 41.2491 Phosphate + 0.184895 PPi + 0.00793966 Dimethylbenzimidazole + 0.00793966 Cobinamide + Biomass + 0.00793966 apo-ACP + 0.00722423 Peptidoglycan polymer (n-1 subunits)